Carbapenem biosynthesis - Lacinutrix sp. 5H-3-7-4
KEGG pathway lan00332
Organism: Lacinutrix sp. 5H-3-7-4 (Prokaryotes > Bacteria > Bacteroidota > Lacinutrix)
The steps and any description are KEGG's general ones. This genome's genes are matched to them by orthology.
Only part of this genome's gene assignments is listed here.
Class: Metabolism > Biosynthesis of other secondary metabolites

## Reactions
  L-Glutamate => L-Glutamyl 5-phosphate. ATP + L-Glutamate <=> ADP + L-Glutamyl 5-phosphate (R00239, EC 2.7.2.11). Catalysed by glutamate 5-kinase: Lacal_0538.
  L-Glutamyl 5-phosphate => L-Glutamate 5-semialdehyde. L-Glutamate 5-semialdehyde + Orthophosphate + NADP+ <=> L-Glutamyl 5-phosphate + NADPH + H+ (R03313, EC 1.2.1.41). Catalysed by glutamate-5-semialdehyde dehydrogenase: Lacal_0539.
